One subsystem of AGORA2 Helicobacter pylori Hp M1, a genome-scale metabolic model of Helicobacter pylori Hp M1, version 2.01: 13 reactions and 8 genes.
Reactions are grouped by the subsystem they have in other AGORA2 strains.

reaction | equation | compartment | EC | gene rule | PMID
Gamma-Coniceine reductase | gamma-Coniceine + NADPH <-> Coniine + NADP+ | cytoplasm | - | WP_001169419.1 | -
hydroxycinnamoyl-CoA:anthocyanidin 3,5-diglucoside 5-O-glucoside-6-O-hydroxycinnamoyltransferase | Caffeoyl-CoA + Pelargonidin 3,5-di-beta-D-glucoside <-> CoA + H+ + Pelargonidin 3-glucoside 5-caffeoylglucoside | cytoplasm | - | HPHPM1_RS06955 | -
hydroxycinnamoyl-CoA:anthocyanidin 3,5-diglucoside 5-O-glucoside-6-O-hydroxycinnamoyltransferase | Caffeoyl-CoA + Delphinidin 3,5-diglucoside <-> CoA + Delphinidin 3-glucoside 5-caffoyl-glucoside + H+ | cytoplasm | - | HPHPM1_RS06955 | -
hydroxycinnamoyl-CoA:anthocyanidin 3,5-diglucoside 5-O-glucoside-6-O-hydroxycinnamoyltransferase | 4-coumaroyl-CoA(4-) + Pelargonidin 3,5-di-beta-D-glucoside <-> Pelargonidin 3-O-beta-D-glucoside 5-O-(6-coumaroyl-beta-D-glucoside) + CoA | cytoplasm | - | HPHPM1_RS06955 | -
hydroxycinnamoyl-CoA:anthocyanidin 3,5-diglucoside 5-O-glucoside-6-O-hydroxycinnamoyltransferase | 4-coumaroyl-CoA(4-) + Delphinidin 3,5-diglucoside <-> Delphinidin 3-O-beta-D-glucoside 5-O-(6-coumaroyl-beta-D-glucoside) + CoA | cytoplasm | - | HPHPM1_RS06955 | -
hydroxycinnamoyl-CoA:anthocyanidin 3,5-diglucoside 5-O-glucoside-6-O-hydroxycinnamoyltransferase | Caffeoyl-CoA + Cyanin <-> Cyanidin 3-glucoside 5-caffeoylglucoside + CoA + H+ | cytoplasm | - | HPHPM1_RS06955 | -
hydroxycinnamoyl-CoA:anthocyanidin 3,5-diglucoside 5-O-glucoside-6-O-hydroxycinnamoyltransferase | 4-coumaroyl-CoA(4-) + Cyanin <-> Cyanidin 3-O-beta-D-glucoside 5-O-(6-coumaroyl-beta-D-glucoside) + CoA | cytoplasm | - | HPHPM1_RS06955 | -
Malonyl-CoA:anthranilate N-malonyltransferase | anthranilate + Malonyl-CoA <-> CoA + N-Malonylanthranilate | cytoplasm | - | HPHPM1_RS06670 | -
S-adenosyl-L-methionine:16-methoxy-2,3-dihydro-3-hydroxytabersonine N-methyltransferase | 16-Methoxy-2,3-dihydro-3-hydroxytabersonine + S-Adenosyl-L-methionine <-> S-Adenosyl-L-homocysteine + Deacetoxyvindoline + H+ | cytoplasm | - | HPHPM1_RS05210 or WP_000062728.1 | -
S-Adenosyl-L-methionine:5,7,4-trihydroxyflavone 4-O-methyltransferase | S-Adenosyl-L-methionine + Apigenin <-> Acacetin + S-Adenosyl-L-homocysteine + H+ | cytoplasm | - | HPHPM1_RS06550 | -
(R)-mandelate:NAD+ 2-oxidoreductase | NAD+ + (R)-Mandelate <-> Benzoylformate + H+ + NADH | cytoplasm | - | HPHPM1_RS09010 or WP_000860875.1 | -
(R)-(+)-Citronellal:NAD+ Oxidoreductase | H2O + NAD+ + (R)-(+)-Citronellal <-> Citronellate + 2 H+ + NADH | cytoplasm | - | WP_000860875.1 or HPHPM1_RS09010 | -
(S)-(-)-Citronellal:NAD+ Oxidoreductase | H2O + NAD+ + (S)-3,7-Dimethyloct-6-enal <-> Citronellate + 2 H+ + NADH | cytoplasm | - | WP_000860875.1 or HPHPM1_RS09010 | -

Genes: WP_001169419.1, HPHPM1_RS06955, HPHPM1_RS06670, HPHPM1_RS05210, WP_000062728.1, HPHPM1_RS09010, WP_000860875.1, HPHPM1_RS06550

Subsystem: Flavonoid, isoflavonoid, and polyphenol metabolism